Tryptophan metabolism in Acinetobacter baumannii AB 1536 8
Subsystem of AGORA2 Acinetobacter baumannii AB 1536 8, a genome-scale metabolic model of Acinetobacter baumannii AB 1536 8, version 2.01. It holds 11 reactions and 21 genes.

reaction | equation | compartment | EC | gene rule | PMID
Acetyl Coenzyme A C-Acetyltransferase | 2 Acetyl-CoA ⇌ Acetoacetyl-CoA + CoA | cytosol | 2.3.1.9 | (B740_RS0102335 or B740_RS0118225 or B740_RS0106360 or B740_RS0106810 or B740_RS0102290) or (B740_RS0107365 or B740_RS0114715 or B740_RS0115375 or B740_RS0106360 or B740_RS0102335 or B740_RS0118225 or B740_RS0106810 or B740_RS0102290) | -
anthranilate synthase | chorismate + L-glutamine → anthranilate + L-glutamate + H+ + Pyruvate | cytosol | 4.1.3.27 | 1221244.3.1955_2.peg or 1221244.3.3246_1.peg | -
anthranilate phosphoribosyltransferase | anthranilate + 5-Phospho-alpha-D-ribose 1-diphosphate → Diphosphate + N-(5-Phospho-D-ribosyl)anthranilate | cytosol | 2.4.2.18 | 1221244.3.1958_5.peg | -
phosphoribosylanthranilate isomerase | N-(5-Phospho-D-ribosyl)anthranilate ⇌ 1-(2-Carboxyphenylamino)-1-deoxy-D-ribulose 5-phosphate | cytosol | 5.3.1.24 | 1221244.3.2532_6.peg | -
indole-3-glycerol-phosphate synthase | 1-(2-Carboxyphenylamino)-1-deoxy-D-ribulose 5-phosphate + H+ → C-(3-Indolyl)-glycerol 3-phosphate + CO2 + H2O | cytosol | 4.1.1.48 | 1221244.3.1959_9.peg | -
tryptophan synthase (indoleglycerol phosphate) | C-(3-Indolyl)-glycerol 3-phosphate + L-serine → Glyceraldehyde 3-phosphate + H2O + L-tryptophan | cytosol | 4.2.1.20 | 1221244.3.2531_11.peg or 1221244.3.941_10.peg | -
(1S,2R)-1-C-(indol-3-yl)glycerol 3-phosphate | C-(3-Indolyl)-glycerol 3-phosphate ⇌ Glyceraldehyde 3-phosphate + Indole | cytosol | 4.2.1.20 | B740_RS0113475 and B740_RS0105050 | -
tryptophan synthase (indole) | Indole + L-serine → H2O + L-tryptophan | cytosol | 4.2.1.122, 4.2.1.20 | B740_RS0105050 and B740_RS0113475 | -
anthranilate synthase 2 | chorismate + Ammonium → anthranilate + H2O + H+ + Pyruvate | cytosol | 4.1.3.27 | B740_RS0110520 and B740_RS0117130 | -
N-Formyl-L-Kynurenine Amidohydrolase | N-formyl-L-kynurenine + H2O → L-kynurenine + Formate + H+ | cytosol | 3.5.1.9 | B740_RS0114280 | -
3-Hydroxy-L-Kynurenine Hydrolase | H2O + 3-hydroxy-L-kynurenine → 3-hydroxyanthranilate + L-alanine | cytosol | 3.7.1.3 | B740_RS0114270 | -